TBepi3256 (celawson87/reverseEcology), a genome-scale metabolic model of an organism or community that the file does not name: subsystems with one or two reactions
The model file names no subsystems; reactions are grouped by the subsystem or pathway that their identifiers have in BiGG, VMH, KEGG or MetaCyc, so a group may be only a fragment of its pathway.

Pentose and glucuronate interconversions
1. ATP:D-xylulose 5-phosphotransferase, EC 2.7.1.17
   ATP + D-Lyxulose <=> ADP + D-Xylulose5-phosphate  (cytosol)
   Genes: TBepi3256_CDS_722
2. UDPglucose:NAD+ oxidoreductase, EC 1.1.1.22
   H2O + 2 NAD + UDP-glucose <=> 2 NADH + 3 H+ + UDPglucuronate  (cytosol)
   Genes: TBepi3256_CDS_312

Lysine degradation
1. Butanoyl-CoA:(acceptor) 2,3-oxidoreductase, EC 1.3.1.44, 1.3.8.1
   NADH + H+ + Crotonyl-CoA => NAD + Butyryl-CoA  (cytosol)
   Genes: TBepi3256_CDS_485 or (TBepi3256_CDS_1169 or TBepi3256_CDS_1323 or TBepi3256_CDS_1328 or TBepi3256_CDS_239 or TBepi3256_CDS_202 or TBepi3256_CDS_1329 or TBepi3256_CDS_219 or TBepi3256_CDS_500 or TBepi3256_CDS_203 or TBepi3256_CDS_1474 or TBepi3256_CDS_53)

Streptomycin biosynthesis
1. 1D-myo-Inositol 3-phosphate phosphahydrolase, EC 3.1.3.25
   H2O + Inositol 3-phosphate => Phosphate + H+ + L-Inositol  (cytosol)
   Genes: TBepi3256_CDS_1256
2. dTDP-6-deoxy-L-mannose:NADP+ 4-oxidoreductase, EC 1.1.1.133
   NADP + dTDP-rhamnose <=> NADPH + H+ + dTDP-4-oxo-L-rhamnose  (cytosol)
   Genes: TBepi3256_CDS_311

Pyruvate metabolism
1. (S)-Lactaldehyde:NADP+ oxidoreductase, EC 1.1.1.283, 1.2.1.49
   NADP + L-Lactaldehyde <=> NADPH + H+ + 2-Oxopropanal  (cytosol)
   Genes: TBepi3256_CDS_904
2. (S)-Lactate:ferricytochrome-c 2-oxidoreductase, EC 1.1.2.3
   2 Cytochrome c3+ + L-Lactate <=> Pyruvate + 2 H+ + 2 Cytochrome c2+  (cytosol)
   Genes: TBepi3256_CDS_205 or TBepi3256_CDS_426

Glycerophospholipid metabolism
1. sn-Glycero-3-phosphoethanolamine glycerophosphohydrolase, EC 3.1.4.2, 3.1.4.46
   H2O + Glycerophosphoethanolamine => Glycerol-3-phosphate + Aminoethanol  (cytosol)
   Genes: TBepi3256_CDS_1604 or TBepi3256_CDS_1048
2. sn-Glycero-3-phosphocholine glycerophosphohydrolase, EC 3.1.4.2, 3.1.4.46
   H2O + Glycerophosphocholine => Glycerol-3-phosphate + Choline  (cytosol)
   Genes: TBepi3256_CDS_1604 or TBepi3256_CDS_1048

Methane metabolism
1. D-Fructose-1,6-bisphosphate D-glyceraldehyde-3-phosphate-lyase, EC 4.1.2.13
   D-fructose-1,6-bisphosphate <=> Glycerone-phosphate + Glyceraldehyde3-phosphate  (cytosol)
   Genes: TBepi3256_CDS_466

D-Glutamine and D-glutamate metabolism
1. UDP-N-acetylmuramate:L-alanine ligase (ADP-forming), EC 6.3.2.8
   ATP + L-Alanine + UDP-MurNAc => ADP + Phosphate + H+ + UDP-N-acetylmuramoyl-L-alanine  (cytosol)
   Genes: TBepi3256_CDS_1490
2. UDP-N-acetylmuramoyl-L-alanine:D-glutamate ligase(ADP-forming), EC 6.3.2.9
   ATP + D-Glutamate + UDP-N-acetylmuramoyl-L-alanine => ADP + Phosphate + H+ + UDP-N-acetylmuramoyl-L-alanyl-D-glutamate  (cytosol)
   Genes: TBepi3256_CDS_1352

superpathway of chorismate metabolism
1. GTP 7,8-8,9-dihydrolase, EC 3.5.4.16
   H2O + GTP => Formate + H+ + 7,8-Dihydroneopterin 3'-triphosphate  (cytosol)
   Genes: TBepi3256_CDS_286

D-Alanine metabolism
1. L-Alanine racemase, EC 5.1.1.1
   L-Alanine <=> D-Alanine  (cytosol)
   Genes: TBepi3256_CDS_1361

Inositol phosphate metabolism
1. myo-Inositol 4-phosphate phosphahydrolase, EC 3.1.3.25
   H2O + Inositol 4-phosphate => Phosphate + H+ + L-Inositol  (cytosol)
   Genes: TBepi3256_CDS_1256
2. myo-Inositol 1-phosphate phosphahydrolase, EC 3.1.3.25
   H2O + Inositol 1-phosphate => Phosphate + H+ + L-Inositol  (cytosol)
   Genes: TBepi3256_CDS_1256

Starch and sucrose metabolism
1. 1,4-beta-D-Glucan glucohydrolase, EC 3.2.1.21, 3.2.1.74
   H2O + CELB => 2 D-Glucose  (cytosol)
   Genes: TBepi3256_CDS_1635 or TBepi3256_CDS_888
2. beta-D-Glucoside glucohydrolase, EC 3.2.1.21
   H2O + CELB => 2 beta-D-Glucose  (cytosol)
   Genes: TBepi3256_CDS_1635 or TBepi3256_CDS_888

Taurine and hypotaurine metabolism
1. Taurine, 2-oxoglutarate:O2 oxidoreductase (sulfite-forming), EC 1.14.11.17
   O2 + 2-Oxoglutarate + Taurine => CO2 + Succinate + Sulfite + Aminoacetaldehyde  (cytosol)
   Genes: TBepi3256_CDS_1301

Butanoate metabolism
1. Acetoacetate:CoA ligase (AMP-forming), EC 6.2.1.16
   ATP + CoA + H+ + Acetoacetate => PPi + AMP + Acetoacetyl-CoA  (cytosol)
   Genes: TBepi3256_CDS_1304 or (TBepi3256_CDS_1304 and unknown gene)

Glutathione metabolism
1. membrane alanyl aminopeptidase, EC 3.4.11.1, 3.4.11.2, 3.4.11.23
   H2O + Cys-Gly <=> Glycine + L-Cysteine  (cytosol)
   Genes: (TBepi3256_CDS_1600 or TBepi3256_CDS_369) or TBepi3256_CDS_1716 or TBepi3256_CDS_898

pyruvate fermentation to hexanol (engineered)
1. acyl-CoA dehydrogenase (hexanoyl-CoA), EC 1.3.1.44
   NADH + H+ + (2E)-Hexenoyl-CoA => NAD + Hexanoyl-CoA  (cytosol)
   Genes: TBepi3256_CDS_485

Glyoxylate and dicarboxylate metabolism
1. (3S)-3-Carboxy-3-hydroxypropanoyl-CoA glyoxylate-lyase, EC 4.1.3.24
   Malyl-CoA <=> Acetyl-CoA + Glyoxalate  (cytosol)
   Genes: TBepi3256_CDS_505
2. 2-Phosphoglycolate phosphohydrolase, EC 3.1.3.18
   H2O + 2-Phosphoglycolate => Phosphate + H+ + Glycolate  (cytosol)
   Genes: TBepi3256_CDS_1423

superpathway of phospholipid biosynthesis I (bacteria)
1. stearoyl-glycerol-3-phosphate O-acyltransferase, EC 2.3.1.15
   Glycerol-3-phosphate + strcoa => CoA + 1-octadecanoyl-sn-glycerol 3-phosphate  (cytosol)
   Genes: unknown gene and TBepi3256_CDS_1421

Carbon fixation in photosynthetic organisms
1. D-Fructose 6-phosphate:D-glyceraldehyde-3-phosphate glycolaldehyde, EC 2.2.1.1
   D-fructose-6-phosphate + Glyceraldehyde3-phosphate <=> D-Xylulose5-phosphate + D-Erythrose4-phosphate  (cytosol)
   Genes: TBepi3256_CDS_1442
2. Sedoheptulose 1,7-bisphosphate D-glyceraldehyde-3-phosphate-lyase, EC 4.1.2.-, 4.1.2.13
   Sedoheptulose 1,7-bisphosphate <=> Glycerone-phosphate + D-Erythrose4-phosphate  (cytosol)
   Genes: TBepi3256_CDS_466

Tyrosine metabolism
1. L-Tyrosine carboxy-lyase, EC 4.1.1.25, 4.1.1.28
   H+ + L-Tyrosine => CO2 + Tyramine  (cytosol)
   Genes: TBepi3256_CDS_740

Sulfur metabolism
1. adenosine 3',5'-bisphosphate,sulfite:oxidized-thioredoxin oxidoreductase, EC 1.8.4.8
   3-phosphoadenylylsulfate + trdrd => Adenosine 3-5-bisphosphate + Sulfite + trdox  (cytosol)
   Genes: TBepi3256_CDS_653 and TBepi3256_CDS_653

ATP biosynthesis
1. ATP synthase (four protons for one ATP), EC 3.6.3.14, 7.1.2.2
   ADP [cytosol] + Phosphate [cytosol] + 4 H+ [extracellular] <=> H2O [cytosol] + ATP [cytosol] + 3 H+ [cytosol]
   Genes: unknown genes and TBepi3256_CDS_90 and TBepi3256_CDS_91 and TBepi3256_CDS_92 and unknown genes

Tryptophan metabolism
1. L-Tryptophan decarboxy-lyase, EC 4.1.1.105, 4.1.1.28
   L-Tryptophan + H+ => CO2 + Tryptamine  (cytosol)
   Genes: TBepi3256_CDS_740

long-chain fatty acid activation
1. fatty-acid--CoA ligase (octadecanoate), EC 6.2.1.3
   ATP + CoA + H+ + ocdca => PPi + AMP + strcoa  (cytosol)
   Genes: TBepi3256_CDS_1304
2. fatty-acid--CoA ligase (tetradecanoate), EC 6.2.1.3
   ATP + CoA + H+ + Myristic acid => PPi + AMP + Myristoyl-CoA  (cytosol)
   Genes: TBepi3256_CDS_1304

aerobic respiration I (cytochrome c)
1. NADH dehydrogenase (ubiquinone-8 ), EC 1.6.5.2, 1.6.5.3, 1.6.5.9
   NADH + H+ + Ubiquinone-8 => NAD + Ubiquinol-8  (cytosol)
   Genes: TBepi3256_CDS_1230
2. succinate dehydrogenase (irreversible), EC 1.3.5.1, 1.3.99.1
   Succinate + Ubiquinone-8 <=> Fumarate + Ubiquinol-8  (cytosol)
   Genes: (TBepi3256_CDS_959 and TBepi3256_CDS_958) or TBepi3256_CDS_958

superpathway of histidine, purine, and pyrimidine biosynthesis
1. dihydoorotic acid dehydrogenase (quinone8), EC 1.3.3.1, 1.3.5.2
   S-Dihydroorotate + Ubiquinone-8 => Orotate + Ubiquinol-8  (cytosol)
   Genes: unknown gene and TBepi3256_CDS_667

Synthesis and degradation of ketone bodies
1. (S)-3-Hydroxy-3-methylglutaryl-CoA acetoacetyl-CoA-lyase, EC 2.3.3.10, 4.1.3.5
   H2O + Acetyl-CoA + Acetoacetyl-CoA => CoA + H+ + HMG-CoA  (cytosol)
   Genes: TBepi3256_CDS_209

Benzoate degradation
1. (S)-3-Hydroxybutanoyl-CoA:NADP+ oxidoreductase, EC 1.1.1.157
   NADP + (S)-3-Hydroxybutyryl-CoA <=> NADPH + H+ + Acetoacetyl-CoA  (cytosol)
   Genes: TBepi3256_CDS_338
2. 4-Carboxymethylbut-3-en-4-olide enol-lactonohydrolase, EC 3.1.1.24
   H2O + 3-oxoadipate-enol-lactone => H+ + 3-Oxoadipate  (cytosol)
   Genes: TBepi3256_CDS_1422

Biotin metabolism
1. S-Adenosyl-L-methionine:8-amino-7-oxononanoate aminotransferase, EC 2.6.1.62
   S-Adenosyl-L-methionine + 8-Amino-7-oxononanoate <=> 7-8-Diaminononanoate + S-Adenosyl-4-methylthio-2-oxobutanoate  (cytosol)
   Genes: TBepi3256_CDS_346

choline-O-sulfate degradation
1. Choline sulfate sulfohydrolase, EC 3.1.6.6
   H2O + Choline sulfate => Sulfate + H+ + Choline  (cytosol)
   Genes: TBepi3256_CDS_1520

rubber biosynthesis
1. Farnesyl diphosphate:Isopentenyl diphosphate farnesyl transferase, EC 2.5.1.-
   Isopentenyldiphosphate + Farnesyldiphosphate => PPi + trans,trans,cis-Geranylgeranyl diphosphate  (cytosol)
   Genes: TBepi3256_CDS_140

Carbon fixation pathways in prokaryotes
1. Succinate:(acceptor) oxidoreductase, EC 1.3.99.1
   Fumarate + FADH2 => FAD + Succinate  (cytosol)
   Genes: TBepi3256_CDS_959 and unknown gene and TBepi3256_CDS_958

(aminomethyl)phosphonate degradation
1. Pyrophosphate phosphohydrolase, EC 3.6.1.1
   H2O + PPi => 2 Phosphate + 2 H+  (cytosol)
   Genes: TBepi3256_CDS_1675